One subsystem of AGORA2 Bacteroides vulgatus ERR1022458, a genome-scale metabolic model of Bacteroides vulgatus ERR1022458, version 2.01: 6 reactions and 11 genes.

reaction | equation | compartment | EC | gene rule | PMID
Acetoacetyl Coenzyme A:Acetate Coa-Transferase | Acetoacetate + ATP + CoA → Acetoacetyl-CoA + AMP + Diphosphate | cytosol | 6.2.1.16 | unknown gene and (ERR1022458.contigs.RAST.CDS.1249 or ERR1022458.contigs.RAST.CDS.3930 or ERR1022458.contigs.RAST.CDS.4394 or ERR1022458.contigs.RAST.CDS.2458 or ERR1022458.contigs.RAST.CDS.3973) | -
Methylmalonyl-CoA mutase | Succinyl-CoA ⇌ (R)-methylmalonyl-CoA(5-) | cytosol | 5.4.99.2 | ERR1022458.contigs.RAST.CDS.3811 | -
methylmalonyl-CoA epimerase | (R)-methylmalonyl-CoA(5-) ⇌ (S)-methylmalonyl-CoA(5-) | cytosol | 5.1.99.1 | ERR1022458.contigs.RAST.CDS.3620 | -
2-Oxobutanoate formate lyase | 2-Oxobutanoate + CoA → Formate + Propanoyl-CoA | cytosol | 2.3.1.54 | ERR1022458.contigs.RAST.CDS.359 or ERR1022458.contigs.RAST.CDS.4230 | -
Phosphate acetyltransferase | phosphate + Propanoyl-CoA → CoA + Propanoyl phosphate | cytosol | 2.3.1.8 | ERR1022458.contigs.RAST.CDS.4167 | -
Propionate kinase | ADP + Propanoyl phosphate ⇌ ATP + Propionate | cytosol | 2.7.2.1 | ERR1022458.contigs.RAST.CDS.4166 | -

Subsystem: Propanoate metabolism